methoxylated aromatic compound degradation II in Phenylobacterium zucineum
Subsystem of Phenylobacterium-zucineum (paromita98/RECONSTRUCTION-OF-GENOME-SCALE-METABOLIC-MODEL), a genome-scale metabolic model of Phenylobacterium zucineum. It holds 3 reactions and 1 gene.

- ATP + CoA + Acetate <=> ADP + Phosphate + Acetyl-CoA in the cytosol. Acetate:CoA ligase (ADP-forming) (EC 6.2.1.13), encoded by NC_011144_1_475509_472900. KEGG R00229; MetaNetX MNXR106436.
- ATP + CoA + Propionate <=> ADP + Phosphate + Propionyl-CoA in the cytosol. Propanoate:CoA ligase (ADP-forming) (EC 6.2.1.13), encoded by NC_011144_1_475509_472900. KEGG R00920; MetaNetX MNXR106752.
- H+ + Coenzyme F420 + 5,10-Methylenetetrahydromethanopterin <=> Reduced coenzyme F420 + 5,10-Methenyltetrahydromethanopterin in the cytosol. 5,10-Methylenetetrahydromethanopterin:coenzyme-F420 oxidoreductase (EC 1.5.98.1), no gene assigned. KEGG R04456; MetaNetX MNXR108899.